Alternate Carbon Metabolism in an organism or community that the file does not name
Subsystem of B_caccae (behzadk/ParaGEM), a genome-scale metabolic model of an organism or community that the file does not name. It holds 84 reactions and 89 genes.
The model file names no subsystems; reactions are grouped by the subsystem or pathway that their identifiers have in BiGG, VMH, KEGG or MetaCyc, so a group may be only a fragment of its pathway.

1. S-Propane-1,2-diol facilitated transport
   (S)-Propane-1,2-diol [extracellular space] <=> (S)-Propane-1,2-diol [cytosol]

2. Lacaldehyde reductase (S-propane-1,2-diol forming), EC 1.1.1.77
   H+ + L-Lactaldehyde + NADH <=> (S)-Propane-1,2-diol + NAD+  (cytosol)
   Genes: EDM19571_1 or EDM22054_1

3. 5-dehydro-D-gluconate reductase, EC 1.1.1.69
   5-Dehydro-D-gluconate + H+ + NADPH <=> D-Gluconate + NADP+  (cytosol)
   Genes: EDM21477_1

4. Arabinose-5-phosphate isomerase, EC 5.3.1.13
   D-Ribulose 5-phosphate <=> D-Arabinose 5-phosphate  (cytosol)
   Genes: EDM21540_1

5. N-acetylmuramate 6-phosphate hydrolase, EC 4.2.1.126
   N-acetylmuramate 6-phosphate + H2O => N-Acetyl-D-glucosamine 6-phosphate + D-Lactate  (cytosol)
   Genes: EDM19453_1

6. N-acetylglucosamine-6-phosphate deacetylase, EC 3.5.1.25
   N-Acetyl-D-glucosamine 6-phosphate + H2O => Acetate + D-Glucosamine 6-phosphate  (cytosol)
   Genes: EDM22440_1 or EDM22441_1

7. Glucosamine-6-phosphate deaminase, EC 3.5.99.6
   D-Glucosamine 6-phosphate + H2O => D-Fructose 6-phosphate + Ammonium  (cytosol)
   Genes: EDM20792_1 or EDM21056_1

8. D-fructose 6-phosphate phosphatase
   D-Fructose 6-phosphate + H2O => D-Fructose + Phosphate  (cytosol)
   Genes: EDM20668_1 or EDM21592_1

9. Hexokinase (D-fructose:ATP), EC 2.7.1.4
   ATP + D-Fructose => ADP + D-Fructose 6-phosphate + H+  (cytosol)
   Genes: EDM19145_1 or EDM19443_1 or EDM19978_1 or EDM21539_1

10. Mannose-6-phosphate isomerase, EC 5.3.1.8
   D-Mannose 6-phosphate <=> D-Fructose 6-phosphate  (cytosol)
   Genes: EDM20084_1 or EDM20847_1 or EDM22517_1

11. Xylose isomerase, EC 5.3.1.5
   D-Glucose <=> D-Fructose  (cytosol)
   Genes: EDM22268_1

12. N-Acetylneuraminate lyase, EC 4.1.3.3
   N-Acetylneuraminate => N-Acetyl-D-mannosamine + Pyruvate  (cytosol)
   Genes: EDM20234_1

13. Allantoate amidohydrolase, EC 3.5.3.9
   Allantoate + 2 H+ + 2 H2O => CO2 + 2 Ammonium + (-)-Ureidoglycolate  (cytosol)

14. Altronate hydrolase, EC 4.2.1.7
   D-Altronate => 2-Dehydro-3-deoxy-D-gluconate + H2O  (cytosol)
   Genes: EDM22017_1

15. 2-dehydro-3-deoxygluconokinase, EC 2.7.1.45
   2-Dehydro-3-deoxy-D-gluconate + ATP => 2-Dehydro-3-deoxy-D-gluconate 6-phosphate + ADP + H+  (cytosol)
   Genes: EDM21732_1 or EDM22019_1

16. L-fucose isomerase, EC 5.3.1.3
   D Arabinose <=> D-Ribulose  (cytosol)
   Genes: EDM20736_1 or EDM21374_1

17. L-arabinose isomerase, EC 5.3.1.4
   L-Arabinose <=> L-Ribulose  (cytosol)
   Genes: EDM20838_1

18. L-ribulokinase (L-ribulose), EC 2.7.1.16
   ATP + L-Ribulose => ADP + H+ + L-Ribulose 5-phosphate  (cytosol)
   Genes: EDM20837_1

19. L-ribulose-phosphate 4-epimerase, EC 5.1.3.4
   L-Ribulose 5-phosphate <=> D-Xylulose 5-phosphate  (cytosol)
   Genes: EDM20839_1

20. 3,5-cyclic-nucleotide phosphodiesterase
   H2O + Cyclic diguanosine monophosphate => H+ + 5-Phosphoguanylyl(3->5)guanosine  (cytosol)
   Genes: EDM20109_1 or EDM20225_1 or EDM21986_1 or EDM22109_1

21. Deoxyribokinase, EC 2.7.1.15
   ATP + Deoxyribose => 2-Deoxy-D-ribose 5-phosphate + ADP + H+  (cytosol)
   Genes: EDM21725_1 or EDM21726_1

22. Deoxyribose-phosphate aldolase, EC 4.1.2.4
   2-Deoxy-D-ribose 5-phosphate => Acetaldehyde + Glyceraldehyde 3-phosphate  (cytosol)
   Genes: EDM21515_1

23. Tagatose-bisphosphate aldolase, EC 4.1.2.40
   D-Tagatose 1,6-biphosphate <=> Dihydroxyacetone phosphate + Glyceraldehyde 3-phosphate  (cytosol)

24. Alkaline phosphatase, EC 3.1.3.2
   Dihydroxyacetone phosphate + H2O => Dihydroxyacetone + Phosphate  (cytosol)
   Genes: EDM19506_1

25. L-fuculose 1-phosphate aldolase, EC 4.1.2.17
   L-Fuculose 1-phosphate <=> Dihydroxyacetone phosphate + L-Lactaldehyde  (cytosol)
   Genes: EDM20735_1

26. Glycerol-3-phosphate dehydrogenase (NADP), EC 1.1.1.94
   Glycerol 3-phosphate + NADP+ <=> Dihydroxyacetone phosphate + H+ + NADPH  (cytosol)
   Genes: EDM19857_1

27. Rhamnulose-1-phosphate aldolase, EC 4.1.2.19
   L-Rhamnulose 1-phosphate <=> Dihydroxyacetone phosphate + L-Lactaldehyde  (cytosol)
   Genes: EDM19570_1

28. Lactaldehyde dehydrogenase, EC 1.2.1.22
   H2O + L-Lactaldehyde + NAD+ => 2 H+ + L-Lactate + NADH  (cytosol)

29. D(-)-tartrate dehydratase, EC 4.2.1.81
   D-tartrate => H2O + Oxaloacetate  (cytosol)
   Genes: EDM19713_1

30. Fatty acid oxidation (Butanoyl-CoA )
   Butanoyl-CoA + FAD + H2O + NAD+ => Acetoacetyl-CoA + FADH2 + H+ + NADH  (cytosol)

31. L-fucose isomerase, EC 5.3.1.3
   L-Fucose <=> L-fuculose  (cytosol)
   Genes: EDM20736_1

32. L-fuculokinase, EC 2.7.1.51
   ATP + L-fuculose => ADP + L-Fuculose 1-phosphate + H+  (cytosol)

33. Glycerol-3-phosphatase, EC 3.1.3.21
   Glycerol 3-phosphate + H2O => Glycerol + Phosphate  (cytosol)
   Genes: EDM20668_1 or EDM21592_1

34. A-galactosidase (melibiose), EC 3.2.1.22
   H2O + Melibiose => D-Galactose + D-Glucose  (cytosol)
   Genes: EDM21422_1 or EDM21423_1

35. Galactokinase, EC 2.7.1.6
   ATP + D-Galactose <=> ADP + Alpha-D-Galactose 1-phosphate + H+  (cytosol)
   Genes: EDM20844_1

36. UDPglucose--hexose-1-phosphate uridylyltransferase, EC 2.7.7.12
   Alpha-D-Galactose 1-phosphate + UDPglucose <=> D-Glucose 1-phosphate + UDPgalactose  (cytosol)

37. Phosphoglucomutase, EC 5.4.2.5
   D-Glucose 1-phosphate <=> D-Glucose 6-phosphate  (cytosol)
   Genes: EDM19367_1 or EDM19854_1 or EDM22423_1

38. UDPglucose 4-epimerase, EC 5.1.3.2
   UDPglucose <=> UDPgalactose  (cytosol)
   Genes: EDM19824_1 or EDM21360_1 or EDM22328_1 or EDM22501_1

39. Galactitol-1-phosphate dehydrogenase, EC 1.1.1.251, 1.1.1.
   Galactitol 1-phosphate + NAD+ <=> H+ + NADH + D-Tagatose 6-phosphate  (cytosol)

40. Phosphofructokinase, EC 2.7.1.56
   ATP + D-Tagatose 6-phosphate => ADP + H+ + D-Tagatose 1,6-biphosphate  (cytosol)
   Genes: EDM19908_1 or EDM21597_1

41. Glucuronate isomerase (D-glucuronate), EC 5.3.1.12
   D-Glucuronate <=> D-Fructuronate  (cytosol)
   Genes: EDM22250_1

42. Mannonate oxidoreductase, EC 1.1.1.57
   D-Mannonate + NAD+ <=> D-Fructuronate + H+ + NADH  (cytosol)

43. Glucuronate isomerase (D-galacturonate), EC 5.3.1.12
   D-Galacturonate <=> D-Tagaturonate  (cytosol)
   Genes: EDM22250_1

44. Tagaturonate reductase, EC 1.1.1.58
   D-Altronate + NAD+ <=> H+ + NADH + D-Tagaturonate  (cytosol)
   Genes: EDM22248_1

45. Hydroxypyruvate reductase (NADH), EC 1.1.1.81
   H+ + Hydroxypyruvate + NADH => (R)-Glycerate + NAD+  (cytosol)
   Genes: EDM20130_1 or EDM22599_1 or EDM22653_1

46. Ketoinositol reductase
   Myo-Inositol + NADP+ <=> H+ + NADPH + 2-Inosose  (cytosol)
   Genes: EDM20824_1 or EDM21550_1

47. B-galactosidase, EC 3.2.1.23
   H2O + Lactose => D-Galactose + D-Glucose  (cytosol)
   Genes: EDM18999_1 or EDM19440_1 or EDM20628_1 or EDM21077_1 or EDM21578_1

48. B-galactosidase, EC 3.2.1.23
   H2O + Lactose => D-Galactose + D-Glucose  (periplasm)
   Genes: EDM19440_1 or EDM20069_1

49. Lyxose isomerase, EC 5.3.1.-
   L-Lyxose => L-Xylulose  (cytosol)
   Genes: EDM19568_1

50. L-xylulokinase, EC 2.7.1.53
   ATP + L-Xylulose => ADP + H+ + L-Xylulose 5-phosphate  (cytosol)

51. L-xylulose 5-phosphate 3-epimerase, EC 5.1.3.22
   L-Xylulose 5-phosphate => L-Ribulose 5-phosphate  (cytosol)
   Genes: EDM20839_1

52. D-mannonate hydrolyase, EC 4.2.1.8
   D-Mannonate => 2-Dehydro-3-deoxy-D-gluconate + H2O  (cytosol)
   Genes: EDM20267_1

53. 2-Oxobutanoate formate lyase, EC 2.3.1.54
   2-Oxobutanoate + CoA => Formate + Propanoyl-CoA  (cytosol)
   Genes: EDM20684_1 or (EDM20683_1 and EDM20684_1)

54. Pyruvate synthase
   2-Oxobutanoate + CoA + Ferredoxin (oxidized form 4:2) <=> CO2 + H+ + Propanoyl-CoA + Ferredoxin (reduced form 4:2)  (cytosol)
   Genes: EDM20827_1 and EDM20829_1 and EDM20831_1 and EDM20832_1

55. 3-methyl-2-oxobutanoate dehydrogenase (ferredoxin)
   3-Methyl-2-oxobutanoate + CoA + Ferredoxin (oxidized form 4:2) <=> CO2 + H+ + Isobutyryl-CoA + Ferredoxin (reduced form 4:2)  (cytosol)
   Genes: EDM20827_1 and EDM20829_1 and EDM20831_1 and EDM20832_1

56. 3-methyl-2-oxopentanoate dehydrogenase (ferredoxin)
   (S)-3-Methyl-2-oxopentanoate + CoA + Ferredoxin (oxidized form 4:2) <=> CO2 + H+ + 2-Methylbutanoyl-CoA + Ferredoxin (reduced form 4:2)  (cytosol)
   Genes: EDM20827_1 and EDM20829_1 and EDM20831_1 and EDM20832_1

57. Propanoyl-CoA: succinate CoA-transferase, EC 2.8.3.1
   Propanoyl-CoA + Succinate => Propionate (n-C3:0) + Succinyl-CoA  (cytosol)
   Genes: EDM21451_1

58. Propionate kinase, EC 2.7.2.15
   ADP + Propanoyl phosphate <=> ATP + Propionate (n-C3:0)  (cytosol)
   Genes: EDM19501_1

59. Methylmalonyl-CoA mutase
   Succinyl-CoA => (S)-Methylmalonyl-CoA  (cytosol)
   Genes: EDM19876_1

60. Methylmalonyl-CoA decarboxylase, EC 4.1.1.9
   H+ + (S)-Methylmalonyl-CoA => CO2 + Propanoyl-CoA  (cytosol)

61. Phosphate acetyltransferase, EC 2.3.1.8
   Phosphate + Propanoyl-CoA => CoA + Propanoyl phosphate  (cytosol)
   Genes: EDM19500_1

62. Methylmalonyl-CoA epimerase, EC 5.1.99.1
   (R)-Methylmalonyl-CoA <=> (S)-Methylmalonyl-CoA  (cytosol)
   Genes: EDM20021_1

63. Methylmalonyl-CoA mutase, EC 5.4.99.2
   Succinyl-CoA => (R)-Methylmalonyl-CoA  (cytosol)
   Genes: EDM19876_1 or (EDM19875_1 and EDM19876_1)

64. Phenylacetate-CoA ligase, EC 6.2.1.30
   ATP + CoA + Phenylacetic acid => AMP + Phenylacetyl-CoA + Diphosphate  (cytosol)
   Genes: EDM22560_1

65. Phosphoglycolate phosphatase, EC 3.1.3.18
   2-Phosphoglycolate + H2O => Glycolate + Phosphate  (cytosol)
   Genes: EDM19757_1 or EDM21080_1 or EDM21198_1 or EDM22423_1

66. Phosphomannomutase, EC 5.4.2.8
   D-Mannose 1-phosphate <=> D-Mannose 6-phosphate  (cytosol)
   Genes: EDM20160_1 or EDM20925_1

67. Mannose 6-phosphate phosphatase
   H2O + D-Mannose 6-phosphate => D-Mannose + Phosphate  (cytosol)
   Genes: EDM20668_1 or EDM21592_1

68. Hexokinase (D-mannose:ATP), EC 2.7.1.7
   ATP + D-Mannose => ADP + H+ + D-Mannose 6-phosphate  (cytosol)
   Genes: EDM19145_1

69. L-rhamnose isomerase, EC 5.3.1.14
   L-Rhamnose <=> L-Rhamnulose  (cytosol)
   Genes: EDM19568_1

70. Rhamnulokinase, EC 2.7.1.5
   ATP + L-Rhamnulose => ADP + H+ + L-Rhamnulose 1-phosphate  (cytosol)
   Genes: EDM19567_1 or EDM20734_1

71. Sucrose hydrolyzing enzyme, EC 3.2.1.48
   H2O + Sucrose => D-Fructose + D-Glucose  (cytosol)

72. Xylose isomerase, EC 5.3.1.5
   D-Xylose <=> D-Xylulose  (cytosol)
   Genes: EDM22268_1

73. Xylulokinase, EC 2.7.1.17
   ATP + D-Xylulose => ADP + H+ + D-Xylulose 5-phosphate  (cytosol)
   Genes: EDM22269_1

74. Amylomaltase (maltotriose), EC 2.4.1.25
   Maltose + Maltotriose => D-Glucose + Maltotetraose  (cytosol)
   Genes: EDM19789_1

75. Amylomaltase (maltotetraose), EC 2.4.1.25
   Maltose + Maltotetraose => D-Glucose + Maltopentaose  (cytosol)
   Genes: EDM19789_1

76. Amylomaltase (maltopentaose), EC 2.4.1.25
   Maltose + Maltopentaose => D-Glucose + Maltohexaose  (cytosol)
   Genes: EDM19789_1

77. Amylomaltase (maltohexaose), EC 2.4.1.25
   Maltose + Maltohexaose => D-Glucose + Maltoheptaose  (cytosol)
   Genes: EDM19789_1

78. Maltodextrin glucosidase (maltoheptaose), EC 3.2.1.20
   H2O + Maltoheptaose => D-Glucose + Maltohexaose  (cytosol)
   Genes: EDM21423_1

79. Maltodextrin glucosidase (maltohexaose), EC 3.2.1.20
   H2O + Maltohexaose => D-Glucose + Maltopentaose  (cytosol)
   Genes: EDM21423_1

80. Maltodextrin glucosidase (maltopentaose), EC 3.2.1.74
   H2O + Maltopentaose => D-Glucose + Maltotetraose  (cytosol)
   Genes: EDM21423_1

81. Maltodextrin glucosidase (maltotetraose)
   H2O + Maltotetraose => D-Glucose + Maltotriose  (cytosol)
   Genes: EDM21423_1

82. Maltodextrin glucosidase (maltotriose), EC 3.2.1.20
   H2O + Maltotriose => D-Glucose + Maltose  (cytosol)
   Genes: EDM21423_1

83. Ribose 5-phosphate phosphatase
   H2O + Alpha-D-Ribose 5-phosphate => Phosphate + D-Ribose  (cytosol)
   Genes: EDM20668_1 or EDM21592_1

84. Ribokinase, EC 2.7.1.15
   ATP + D-Ribose => ADP + H+ + Alpha-D-Ribose 5-phosphate  (cytosol)
   Genes: EDM21725_1 or EDM21726_1

Genes: EDM21477_1, EDM21540_1, EDM19453_1, EDM20234_1, EDM22440_1, EDM22441_1, EDM19506_1, EDM22017_1, EDM19789_1, EDM20736_1, EDM21374_1, EDM20838_1, EDM20109_1, EDM20225_1, EDM21986_1, EDM22109_1, EDM21732_1, EDM22019_1, EDM21725_1, EDM21726_1, EDM21515_1, EDM19713_1, EDM20668_1, EDM21592_1, EDM20735_1, EDM19857_1, EDM20792_1, EDM21056_1, EDM20844_1, EDM21422_1, EDM21423_1, EDM22250_1, EDM19145_1, EDM19443_1, EDM19978_1, EDM21539_1, EDM20130_1, EDM22599_1, EDM22653_1, EDM20824_1, EDM21550_1, EDM18999_1, EDM19440_1, EDM20628_1, EDM21077_1, EDM21578_1, EDM20069_1, EDM19571_1, EDM22054_1, EDM19568_1, EDM20084_1, EDM20847_1, EDM22517_1, EDM20021_1, EDM19876_1, EDM19875_1, EDM20267_1, EDM20684_1, EDM20683_1, EDM22560_1, EDM19908_1, EDM21597_1, EDM19757_1, EDM21080_1, EDM21198_1, EDM22423_1, EDM19367_1, EDM19854_1, EDM20160_1, EDM20925_1, EDM20827_1, EDM20829_1, EDM20831_1, EDM20832_1, EDM19501_1, EDM21451_1, EDM19500_1, EDM20837_1, EDM20839_1, EDM19567_1, EDM20734_1, EDM19570_1, EDM22248_1, EDM19824_1, EDM21360_1, EDM22328_1, EDM22501_1, EDM22268_1, EDM22269_1